One subsystem of AGORA2 Lachnospiraceae bacterium sp 8 1 57FAA, a genome-scale metabolic model of Lachnospiraceae bacterium sp 8 1 57FAA, version 2.01: 8 reactions and 12 genes.
Reactions are grouped by the subsystem they have in other AGORA2 strains.

1. ATP synthase (four protons for one ATP), EC 3.6.3.14
   ADP [cytoplasm] + 4 proton [extracellular] + hydrogenphosphate [cytoplasm] => ATP [cytoplasm] + Water [cytoplasm] + 3 proton [cytoplasm]
   Genes: 665951.3.peg.2435 and 665951.3.peg.2436 and 665951.3.peg.2437 and 665951.3.peg.2438 and 665951.3.peg.2439 and 665951.3.peg.2440 and 665951.3.peg.2441 and 665951.3.peg.2442

2. Extracellular electron shuttle, cysteine to oxygen, F. prausnitzii specific
   4 L-cysteine + O2 => 2 L-cystine + 2 Water  (extracellular)

3. Extracellular electron shuttle, riboflavin to cysteine, F. prausnitzii specific
   2 L-cysteine + Riboflavin <=> L-cystine + Reduced riboflavin  (extracellular)

4. Aerobic reductase, extracellular (Riboflavin)
   O2 + 2 Reduced riboflavin => 2 Water + 2 Riboflavin  (extracellular)
   Genes: 665951.3.105_21.peg or 665951.3.106_22.peg

5. Extracellular electron shuttle, riboflavin to glutathione, F. prausnitzii specific
   2 Reduced glutathione + Riboflavin <=> Oxidized glutathione + Reduced riboflavin  (extracellular)

6. Extracellular electron shuttle, glutathione to oxygen, F. prausnitzii specific
   4 Reduced glutathione + O2 => 2 Oxidized glutathione + 2 Water  (extracellular)

7. nitrite Reductase (NADH), EC 1.7.1.15
   5 proton + 3 Nicotinamide adenine dinucleotide - reduced + Nitrite => 2 Water + 3 Nicotinamide adenine dinucleotide + Ammonium  (cytoplasm)
   Genes: 665951.3.2640_49.peg or 665951.3.2641_52.peg

8. Nitrite reductase (NADP), EC 1.7.1.4
   5 proton + 3 Nicotinamide adenine dinucleotide phosphate - reduced + Nitrite => 2 Water + 3 Nicotinamide adenine dinucleotide phosphate + Ammonium  (cytoplasm)
   Genes: 665951.3.2640_49.peg or 665951.3.2641_52.peg

Subsystem: Respiration